One subsystem of Anaeromyxobacter dehalogenans 2CP-C (ModelSEED/ProjectNotebooks), a genome-scale metabolic model of Anaeromyxobacter dehalogenans: 13 reactions and 14 genes.
The model file names no subsystems; reactions are grouped by the subsystem or pathway that their identifiers have in BiGG, VMH, KEGG or MetaCyc, so a group may be only a fragment of its pathway.

reaction | equation | compartment | EC | gene rule | PMID
4,5-Dihydro-4-oxo-5-imidazolepropanoate hydro-lyase | 4-Imidazolone-5-propanoate <-> Urocanate + H2O | cytosol | 4.2.1.49 | peg_1503 | -
N-(5'-Phospho-D-ribosylformimino)-5-amino-1- | phosphoribosylformiminoaicar-phosphate <-> phosphoribulosylformimino-AICAR-phosphate | cytosol | 5.3.1.16 | peg_713 | -
Imidazole-glycerol-3-phosphate synthase | phosphoribulosylformimino-AICAR-phosphate + L-Glutamine -> L-Glutamate + AICAR + H+ + D-erythro-imidazol-glycerol-phosphate | cytosol | 2.4.2.-, 4.1.3.-, 4.3.2.10 | peg_712 and peg_714 | -
5-Amino-2-oxopentanoate:2-oxoglutarate aminotransferase | 2-Oxoglutarate + L-histidinol-phosphate <-> L-Glutamate + imidazole acetol-phosphate | cytosol | 2.6.1.9 | peg_4089 | -
D-erythro-1-(Imidazol-4-yl)glycerol 3-phosphate hydro-lyase | D-erythro-imidazol-glycerol-phosphate -> imidazole acetol-phosphate + H2O | cytosol | 4.2.1.19 | peg_711 | -
4-imidazolone-5-propanoate amidohydrolase | 4-Imidazolone-5-propanoate + H2O -> N-Formimino-L-glutamate | cytosol | 3.5.2.7 | peg_1502 | -
N-Formimino-L-glutamate iminohydrolase | N-Formimino-L-glutamate + H2O <-> NH3 + N-Formyl-L-glutamate | cytosol | 3.5.3.13 | peg_567 | -
1-(5-Phospho-D-ribosyl)-ATP:pyrophosphate phosphoribosyl-transferase | PRPP + ATP -> Phosphoribosyl-ATP + PPi | cytosol | 2.4.2.17 | peg_361 and peg_1260 | -
L-Histidinol-phosphate phosphohydrolase | H2O + L-histidinol-phosphate -> Phosphate + H+ + L-Histidinol | cytosol | 3.1.3.15 | peg_1283 | -
L-Histidinol:NAD+ oxidoreductase | NAD + L-Histidinol <-> L-Histidinal + H+ + NADH | cytosol | 1.1.1.23 | peg_710 | -
L-Histidinal:NAD+ oxidoreductase | L-Histidinal + NAD + H2O <-> L-Histidine + 2 H+ + NADH | cytosol | 1.1.1.23 | peg_710 | -
L-Histidine ammonia-lyase | L-Histidine -> NH3 + Urocanate | cytosol | 4.3.1.3 | peg_1808 | -
Imidazole acetaldehyde:NAD+ oxidoreductase | Imidazole acetaldehyde + NAD + H2O <-> 4-Imidazoleacetate + 2 H+ + NADH | cytosol | 1.2.1.3 | peg_1139 | -

Subsystem: Histidine metabolism